One subsystem of KBase model GCF_000021685.1, a genome-scale metabolic model of Thermomicrobium roseum DSM 5159: 18 reactions and 8 genes.
The model file names no subsystems; reactions are grouped by the subsystem or pathway that their identifiers have in BiGG, VMH, KEGG or MetaCyc, so a group may be only a fragment of its pathway.

1. (S)-3-Hydroxyhexadecanoyl-CoA:NAD+ oxidoreductase, EC 1.1.1.211, 1.1.1.35
   NAD + (S)-3-Hydroxyhexadecanoyl-CoA <=> NADH + H+ + 3-Oxopalmitoyl-CoA  (cytosol)
   Genes: TRD_RS09710

2. myristoyl-CoA:acetylCoA C-myristoyltransferase, EC 2.3.1.155, 2.3.1.16
   Acetyl-CoA + Myristoyl-CoA <=> CoA + 3-Oxopalmitoyl-CoA  (cytosol)
   Genes: TRD_RS03270

3. Hexanoyl-CoA:acetyl-CoA C-acyltransferase, EC 2.3.1.16
   Acetyl-CoA + Hexanoyl-CoA <=> CoA + 3-Oxooctanoyl-CoA  (cytosol)
   Genes: TRD_RS03270

4. (S)-Hydroxyoctanoyl-CoA:NAD+ oxidoreductase, EC 1.1.1.211, 1.1.1.35
   NAD + (S)-Hydroxyoctanoyl-CoA <=> NADH + H+ + 3-Oxooctanoyl-CoA  (cytosol)
   Genes: TRD_RS09710

5. (S)-Hydroxydecanoyl-CoA hydro-lyase, EC 4.2.1.17, 4.2.1.74
   (S)-Hydroxydecanoyl-CoA <=> H2O + (2E)-Decenoyl-CoA  (cytosol)
   Genes: TRD_RS01345 and TRD_RS12905 and TRD_RS13875 and TRD_RS10700 and TRD_RS09715 and TRD_RS08250

6. (S)-3-Hydroxydodecanoyl-CoA hydro-lyase, EC 4.2.1.17, 4.2.1.74
   (S)-3-Hydroxydodecanoyl-CoA <=> H2O + (2E)-Dodecenoyl-CoA  (cytosol)
   Genes: TRD_RS01345 and TRD_RS12905 and TRD_RS10700 and TRD_RS13875 and TRD_RS09715 and TRD_RS08250

7. (S)-3-Hydroxytetradecanoyl-CoA:NAD+ oxidoreductase, EC 1.1.1.211, 1.1.1.35
   NAD + (S)-3-Hydroxytetradecanoyl-CoA <=> NADH + H+ + 3-Oxotetradecanoyl-CoA  (cytosol)
   Genes: TRD_RS09710

8. Lauroyl-CoA:acetyl-CoA C-acyltransferase, EC 2.3.1.16
   Acetyl-CoA + Lauroyl-CoA <=> CoA + 3-Oxotetradecanoyl-CoA  (cytosol)
   Genes: TRD_RS03270

9. (S)-3-Hydroxyhexadecanoyl-CoA hydro-lyase, EC 4.2.1.17, 4.2.1.74
   (S)-3-Hydroxyhexadecanoyl-CoA <=> H2O + (2E)-Hexadecenoyl-CoA  (cytosol)
   Genes: TRD_RS01345 and TRD_RS12905 and TRD_RS13875 and TRD_RS10700 and TRD_RS09715 and TRD_RS08250

10. (S)-Hydroxydecanoyl-CoA:NAD+ oxidoreductase, EC 1.1.1.211, 1.1.1.35
   NAD + (S)-Hydroxydecanoyl-CoA <=> NADH + H+ + 3-Oxodecanoyl-CoA  (cytosol)
   Genes: TRD_RS09710

11. Octanoyl-CoA:acetyl-CoA C-acyltransferase, EC 2.3.1.16
   Acetyl-CoA + Octanoyl-CoA <=> CoA + 3-Oxodecanoyl-CoA  (cytosol)
   Genes: TRD_RS03270

12. (S)-Hydroxyoctanoyl-CoA hydro-lyase, EC 4.2.1.17, 4.2.1.74
   (S)-Hydroxyoctanoyl-CoA <=> H2O + (2E)-Octenoyl-CoA  (cytosol)
   Genes: TRD_RS01345 and TRD_RS12905 and TRD_RS10700 and TRD_RS13875 and TRD_RS09715 and TRD_RS08250

13. Decanoyl-CoA:acetyl-CoA C-acyltransferase, EC 2.3.1.16
   Acetyl-CoA + Decanoyl-CoA <=> CoA + 3-Oxododecanoyl-CoA  (cytosol)
   Genes: TRD_RS03270

14. (S)-3-Hydroxydodecanoyl-CoA:NAD+ oxidoreductase, EC 1.1.1.211, 1.1.1.35
   NAD + (S)-3-Hydroxydodecanoyl-CoA <=> NADH + H+ + 3-Oxododecanoyl-CoA  (cytosol)
   Genes: TRD_RS09710

15. (S)-Hydroxyhexanoyl-CoA:NAD+ oxidoreductase, EC 1.1.1.211, 1.1.1.35
   NAD + (S)-Hydroxyhexanoyl-CoA <=> NADH + H+ + 3-Oxohexanoyl-CoA  (cytosol)
   Genes: TRD_RS09710

16. butanoyl-CoA:acetyl-CoA C-butanoyltransferase, EC 2.3.1.16, 2.3.1.9
   Acetyl-CoA + Butyryl-CoA <=> CoA + 3-Oxohexanoyl-CoA  (cytosol)
   Genes: TRD_RS03270 or TRD_RS03270

17. (S)-3-Hydroxytetradecanoyl-CoA hydro-lyase, EC 4.2.1.17, 4.2.1.74
   (S)-3-Hydroxytetradecanoyl-CoA <=> H2O + (2E)-Tetradecenoyl-CoA  (cytosol)
   Genes: TRD_RS12905 and TRD_RS01345 and TRD_RS13875 and TRD_RS10700 and TRD_RS09715 and TRD_RS08250

18. (S)-Hydroxyhexanoyl-CoA hydro-lyase, EC 4.2.1.-, 4.2.1.17, 4.2.1.74
   (S)-Hydroxyhexanoyl-CoA => H2O + (2E)-Hexenoyl-CoA  (cytosol)

Genes: TRD_RS09710, TRD_RS03270, TRD_RS01345, TRD_RS12905, TRD_RS13875, TRD_RS10700, TRD_RS09715, TRD_RS08250

Subsystem: Fatty acid elongation